One subsystem of Path2Models BMID000000141960, a genome-scale metabolic model of Xanthomonas campestris pv. campestris (strain ATCC 33913 / NCPPB 528 / LMG 568): 6 reactions and 17 genes.
The model assigns no subsystems; reactions are grouped by the KEGG pathway of their KEGG reaction, so a group may be only a fragment of its pathway. Arrows are two-way because the pipeline did not curate directions.

- H(+) + ADP + phosphate + UDP-N-acetylmuramoyl-L-alanyl-D-glutamate(4-) <=> UDP-N-acetylmuramoyl-L-alaninate(3-) + ATP + D-glutamate in the intracellular. UDP-N-acetylmuramoyl-L-alanine:D-glutamate ligase(ADP-forming) (EC 6.3.2.9), encoded by XCC2738 or MetaCyc_GIXZ_2736_MONOMER.
- L-glutamate <=> D-glutamate in the intracellular. glutamate racemase (EC 5.1.1.3), no gene assigned.
- H(+) + UDP-N-acetylmuramoyl-L-alaninate(3-) + ADP + phosphate <=> ATP + L-alanine zwitterion + UDP-N-acetyl-alpha-D-muramate in the intracellular. UDP-N-acetylmuramate:L-alanine ligase (ADP-forming) (EC 6.3.2.8), encoded by XCC0726 or MetaCyc_GIXZ_3288_MONOMER or MetaCyc_GIXZ_725_MONOMER.
- H2O + L-glutamine zwitterion <=> NH4(+) + L-glutamate in the intracellular. L-Glutamine amidohydrolase (EC 1.4.1.13, 1.4.7.1, 3.5.1.2, 3.5.1.38, 4.3.3.6, 6.3.5.4, 6.3.5.5), encoded by XCC0185 or XCC2346 or XCC2348 or MetaCyc_GIXZ_1387_MONOMER or MetaCyc_GIXZ_1430_MONOMER or MetaCyc_GIXZ_31_MONOMER or MetaCyc_GIXZ_32_MONOMER or MetaCyc_GIXZ_1839_MONOMER or MetaCyc_GIXZ_1841_MONOMER.
- H2O + NAD(+) + L-glutamate <=> H(+) + NADH(2-) + NH4(+) + 2-oxoglutarate in the intracellular. L-glutamate:NAD+ oxidoreductase (deaminating) (EC 1.4.1.2, 1.4.1.3, 1.4.1.4), encoded by XCC2365 or XCC0031 or XCC0032.
- H2O + NADP(+) + L-glutamate <=> H(+) + NH4(+) + 2-oxoglutarate + NADPH in the intracellular. L-Glutamate:NADP+ oxidoreductase (deaminating) (EC 1.4.1.13, 1.4.1.2, 1.4.1.3, 1.4.1.4), encoded by XCC0031 or XCC0032 or XCC2365 or MetaCyc_GIXZ_31_MONOMER or MetaCyc_GIXZ_32_MONOMER.

Subsystem: D-Glutamine and D-glutamate metabolism